Glucosinolate biosynthesis in Leptospira interrogans serovar Canicola
Subsystem of 211880.31 (emmamglass/PATHGENN), a genome-scale metabolic model of Leptospira interrogans serovar Canicola. It holds 6 reactions and 1 gene.
The model file names no subsystems; reactions are grouped by the subsystem or pathway that their identifiers have in BiGG, VMH, KEGG or MetaCyc, so a group may be only a fragment of its pathway.
Identifiers like lil:LA_2095 are KEGG genes, often of other species, which seem to stand in for this genome's matching genes.

reaction | equation | compartment | EC | gene rule | PMID
rxn13975_c: 2-(2'-methylthio)ethylmalate hydroxymutase | 2-(2'-Methylthio)ethylmalate <-> 3-(2'-Methylthio)ethylmalate | cytosol | 5.4.4.- | lil:LA_2095 | -
rxn14156_c: 2-(3'-methylthio)heptylmalate hydroxymutase | 2-(7'-Methylthio)heptylmalate <-> 3-(7'-Methylthio)heptylmalate | cytosol | 5.4.4.- | lil:LA_2095 | -
rxn14059_c: 2-(3'-methylthio)butylmalate hydroxymutase | 2-(4'-Methylthio)butylmalate <-> 3-(4'-Methylthio)butylmalate | cytosol | 5.4.4.- | lil:LA_2095 | -
rxn14278_c: 2-(3'-methylthio)pentylmalate hydroxymutase | 2-(5'-Methylthio)pentylmalate <-> 3-(5'-Methylthio)pentylmalate | cytosol | 5.4.4.- | lil:LA_2095 | -
rxn13995_c: 2-(3'-methylthio)hexylmalate hydroxymutase | 2-(6'-Methylthio)hexylmalate <-> 3-(6'-Methylthio)hexylmalate | cytosol | 5.4.4.- | lil:LA_2095 | -
rxn14248_c: 2-(3'-methylthio)propylmalate hydroxymutase | 2-(3'-Methylthio)propylmalate <-> 3-(3'-Methylthio)propylmalate | cytosol | 5.4.4.- | lil:LA_2095 | -